Terpenoid backbone biosynthesis in Rhodococcus equi 103S
Subsystem of KBase model GCF_000196695.1, a genome-scale metabolic model of Rhodococcus equi 103S. It holds 13 reactions and 8 genes.
The model file names no subsystems; reactions are grouped by the subsystem or pathway that their identifiers have in BiGG, VMH, KEGG or MetaCyc, so a group may be only a fragment of its pathway.

reaction | equation | compartment | EC | gene rule | PMID
dimethyallyl diphosphate:NADP+ oxidoreductase | NADPH + H+ + 1-Hydroxy-2-methyl-2-butenyl 4-diphosphate → H2O + NADP + DMAPP | cytosol | 1.17.1.2 | REQ_RS06435 | -
Isopentenyl-diphosphate delta3-delta2-isomerase | Isopentenyldiphosphate ⇌ DMAPP | cytosol | 5.3.3.2 | REQ_RS04625 | -
Dimethylallyl-diphosphate:isopentenyl-diphosphate | Isopentenyldiphosphate + DMAPP → PPi + H+ + Geranyldiphosphate | cytosol | 2.5.1.1 | REQ_RS18135 and REQ_RS13690 | -
Geranyl-diphosphate:isopentenyl-diphosphate geranyltrans-transferase | Isopentenyldiphosphate + Geranyldiphosphate → PPi + H+ + Farnesyldiphosphate | cytosol | 2.5.1.10 | REQ_RS18135 and REQ_RS13690 | -
trans,trans-Farnesyl-diphosphate:isopentenyl-diphosphate farnesyltranstransferase | Isopentenyldiphosphate + Farnesyldiphosphate → PPi + H+ + Geranylgeranyl diphosphate | cytosol | 2.5.1.29 | REQ_RS18135 or REQ_RS13690 | -
Undecaprenyl diphosphate synthase | 8 Isopentenyldiphosphate + Farnesyldiphosphate → 8 PPi + 8 H+ + Bactoprenyl diphosphate | cytosol | 2.5.1.31 | - | -
1-Deoxy-D-xylulose-5-phosphate isomeroreductase | NADP + 2-C-methyl-D-erythritol4-phosphate ⇌ NADPH + H+ + 1-deoxy-D-xylulose5-phosphate | cytosol | 1.1.1.267 | REQ_RS08950 | -
1-hydroxy-2-methyl-2-(E)-butenyl 4-diphosphate reductase (dmpp) | NADH + H+ + 1-Hydroxy-2-methyl-2-butenyl 4-diphosphate → H2O + NAD + DMAPP | cytosol | 1.17.1.2 | REQ_RS06435 | -
isopentenyl-diphosphate:NAD+ oxidoreductase | NADH + H+ + 1-Hydroxy-2-methyl-2-butenyl 4-diphosphate → H2O + NAD + Isopentenyldiphosphate | cytosol | 1.17.1.2 | REQ_RS06435 | -
CTP: 2-C-Methyl-D-erythritol 4-phosphate cytidylyltransferase | CTP + 2-C-methyl-D-erythritol4-phosphate ⇌ PPi + 4--cytidine5-diphospho-2-C-methyl-D-erythritol | cytosol | 2.7.7.60 | REQ_RS03080 | -
ATP:4-(Cytidine 5'-diphospho)-2-C-methyl-D-erythritol 2-phosphotransferase | ATP + 4--cytidine5-diphospho-2-C-methyl-D-erythritol ⇌ ADP + H+ + 2-phospho-4--cytidine5-diphospho-2-C-methyl-D-erythritol | cytosol | 2.7.1.148 | REQ_RS05955 | -
2-Phospho-4-(cytidine 5'-diphospho)-2-C-methyl-D-erythritol CMP-lyase (cyclizing) | 2-phospho-4--cytidine5-diphospho-2-C-methyl-D-erythritol ⇌ CMP + 2-C-methyl-D-erythritol2-4-cyclodiphosphate | cytosol | 4.6.1.12 | REQ_RS03085 | -
isopentenyl-diphosphate:NAD(P)+ oxidoreductase | NADPH + H+ + 1-Hydroxy-2-methyl-2-butenyl 4-diphosphate → H2O + NADP + Isopentenyldiphosphate | cytosol | 1.17.1.2 | REQ_RS06435 | -